Fructose and mannose metabolism in an organism or community that the file does not name
Subsystem of gapfilled_cpd00037_c0 (C-CoMP-STC/GEM-mit1002), a genome-scale metabolic model of an organism or community that the file does not name. It holds 14 reactions and 5 genes.
The model file names no subsystems; reactions are grouped by the subsystem or pathway that their identifiers have in BiGG, VMH, KEGG or MetaCyc, so a group may be only a fragment of its pathway.

1. L-Rhamnose ketol-isomerase, EC 5.3.1.14
   L-Rhamnose <-> L-Rhamnulose  (cytosol)
   Genes: 3190

2. L-Rhamnose ketol-isomerase, EC 5.3.1.14
   beta-L-Rhamnose <-> L-Rhamnulose  (cytosol)
   Genes: 3190

3. L-Rhamnose ketol-isomerase, EC 5.3.1.14
   alpha-L-Rhamnose <-> L-Rhamnulose  (cytosol)
   Genes: 3190

4. L-Rhamnulose-1-phosphate lactaldehyde-lyase, EC 4.1.2.19
   L-Rhamnulose 1-phosphate <-> Glycerone-phosphate + L-Lactaldehyde  (cytosol)
   Genes: 3191 and 3191

5. D-Mannose 6-phosphate 1,6-phosphomutase, EC 5.4.2.8
   D-mannose-6-phosphate <-> D-Mannose1-phosphate  (cytosol)
   Genes: 1861

6. GTP:alpha-D-mannose-1-phosphate guanylyltransferase, EC 2.7.7.13
   GTP + D-Mannose1-phosphate -> PPi + GDP-mannose  (cytosol)
   Genes: 1542 or 3464

7. GDP:D-mannose-1-phosphate guanylyltransferase, EC 2.7.7.22
   GDP + D-Mannose1-phosphate -> Phosphate + GDP-mannose  (cytosol)
   Genes: 1542 or 3464

8. ATP:L-fuculose 1-phosphotransferase, EC 2.7.1.51
   ATP + L-Fuculose <-> ADP + H+ + L-Fuculose1-phosphate  (cytosol)

9. ATP:D-fructose 6-phosphotransferase, EC 2.7.1.1, 2.7.1.4
   ATP + D-Fructose <-> ADP + H+ + 6-O-phosphonato-beta-D-fructofuranose  (cytosol)

10. D-mannose-6-phosphate aldose-ketose-isomerase, EC 5.3.1.8
   D-mannose-6-phosphate <-> 6-O-phosphonato-beta-D-fructofuranose  (cytosol)

11. D-Mannitol-1-phosphate phosphohydrolase, EC 3.1.3.22
   H2O + 1-O-phosphonato-D-mannitol <-> Phosphate + D-Mannitol  (cytosol)

12. L-Rhamnofuranose:NAD+ 1-oxidoreductase, EC 1.1.1.173
   NAD + L-Rhamnofuranose <-> NADH + H+ + L-Rhamno-1,4-lactone  (cytosol)

13. L-rhamno-1,4-lactone lactonohydrolase, EC 3.1.1.65
   H2O + L-Rhamno-1,4-lactone <-> H+ + L-Rhamnonate  (cytosol)

14. L-Rhamnonate hydro-lyase, EC 4.2.1.90
   L-Rhamnonate -> H2O + 2-Dehydro-3-deoxy-L-rhamnonate  (cytosol)